Cysteine and methionine metabolism in an organism or community that the file does not name
Subsystem of bin11.mdl (vicru93/Community-scale-metabolic-modelling-in-AD), a genome-scale metabolic model of an organism or community that the file does not name. It holds 16 reactions and 35 genes.
The model file names no subsystems; reactions are grouped by the subsystem or pathway that their identifiers have in BiGG, VMH, KEGG or MetaCyc, so a group may be only a fragment of its pathway.

1. acetyl-CoA:L-serine O-acetyltransferase (rxn00423_c0), EC 2.3.1.30
   Acetyl-CoA + L-Serine -> CoA + O-Acetyl-L-serine  (cytosol)
   Genes: bin11_IDBA_re-assembly_contigs.fa_assembly.RAST.CDS.556 and bin11_IDBA_re-assembly_contigs.fa_assembly.RAST.CDS.556_mRNA
   Rhea 24563; KEGG R00586; MetaNetX MNXR104275

2. O3-acetyl-L-serine:hydrogen-sulfide 2-amino-2-carboxyethyltransferase (rxn00649_c0), EC 2.5.1.47, 2.5.1.65
   H2S + O-Acetyl-L-serine -> Acetate + L-Cysteine  (cytosol)
   Genes: bin11_IDBA_re-assembly_contigs.fa_assembly.RAST.CDS.765_mRNA and bin11_IDBA_re-assembly_contigs.fa_assembly.RAST.CDS.555 and bin11_IDBA_re-assembly_contigs.fa_assembly.RAST.CDS.555_mRNA and bin11_IDBA_re-assembly_contigs.fa_assembly.RAST.CDS.765
   Rhea 14832; KEGG R00897; MetaNetX MNXR97007

3. L-Cysteine:2-oxoglutarate aminotransferase (rxn00647_c0), EC 2.6.1.3, 2.6.1.1
   2-Oxoglutarate + L-Cysteine <-> L-Glutamate + Mercaptopyruvate  (cytosol)
   Genes: bin11_IDBA_re-assembly_contigs.fa_assembly.RAST.CDS.385 and bin11_IDBA_re-assembly_contigs.fa_assembly.RAST.CDS.385_mRNA and bin11_IDBA_re-assembly_contigs.fa_assembly.RAST.CDS.1395_mRNA and bin11_IDBA_re-assembly_contigs.fa_assembly.RAST.CDS.907 and bin11_IDBA_re-assembly_contigs.fa_assembly.RAST.CDS.1784_mRNA and bin11_IDBA_re-assembly_contigs.fa_assembly.RAST.CDS.1922 and bin11_IDBA_re-assembly_contigs.fa_assembly.RAST.CDS.1482_mRNA and bin11_IDBA_re-assembly_contigs.fa_assembly.RAST.CDS.1482 and bin11_IDBA_re-assembly_contigs.fa_assembly.RAST.CDS.1395 and bin11_IDBA_re-assembly_contigs.fa_assembly.RAST.CDS.1784 and bin11_IDBA_re-assembly_contigs.fa_assembly.RAST.CDS.1592 and bin11_IDBA_re-assembly_contigs.fa_assembly.RAST.CDS.3135
   Rhea 17444; KEGG R00895; MetaNetX MNXR96990

4. L-Cysteate:2-oxoglutarate aminotransferase (rxn01757_c0), EC 2.6.1.1
   2-Oxoglutarate + L-Cysteate <-> L-Glutamate + 3-Sulfopyruvate  (cytosol)
   Genes: bin11_IDBA_re-assembly_contigs.fa_assembly.RAST.CDS.385 and bin11_IDBA_re-assembly_contigs.fa_assembly.RAST.CDS.385_mRNA and bin11_IDBA_re-assembly_contigs.fa_assembly.RAST.CDS.1395_mRNA and bin11_IDBA_re-assembly_contigs.fa_assembly.RAST.CDS.907 and bin11_IDBA_re-assembly_contigs.fa_assembly.RAST.CDS.1784_mRNA and bin11_IDBA_re-assembly_contigs.fa_assembly.RAST.CDS.1922 and bin11_IDBA_re-assembly_contigs.fa_assembly.RAST.CDS.1482_mRNA and bin11_IDBA_re-assembly_contigs.fa_assembly.RAST.CDS.1482 and bin11_IDBA_re-assembly_contigs.fa_assembly.RAST.CDS.1395 and bin11_IDBA_re-assembly_contigs.fa_assembly.RAST.CDS.1784 and bin11_IDBA_re-assembly_contigs.fa_assembly.RAST.CDS.1592 and bin11_IDBA_re-assembly_contigs.fa_assembly.RAST.CDS.3135
   KEGG R02433; MetaNetX MNXR95161

5. S-Adenosyl-L-homocysteine homocysteinylribohydrolase (rxn00143_c0), EC 3.2.2.9
   H2O + S-Adenosyl-homocysteine <-> Adenine + S-Ribosylhomocysteine  (cytosol)
   Genes: bin11_IDBA_re-assembly_contigs.fa_assembly.RAST.CDS.249
   Rhea 17808, 17806; KEGG R00194; MetaNetX MNXR95625

6. Methylthioadenosine methylthioribohydrolase (rxn01021_c0), EC 3.2.2.9, 3.2.2.16
   H2O + 5-Methylthioadenosine <-> Adenine + 5-Methylthio-D-ribose  (cytosol)
   Genes: bin11_IDBA_re-assembly_contigs.fa_assembly.RAST.CDS.249
   Rhea 13620, 13618; KEGG R01401; MetaNetX MNXR138642, MNXR101744

7. S-(5-deoxy-D-ribos-5-yl)-L-homocysteine homocysteine-lyase[(4S)-4,5-dihydroxypentan-2,3-dione-forming] (rxn14169_c0), EC 4.4.1.21
   S-Ribosylhomocysteine -> Homocysteine + N-(3-Oxododecanoyl)homoserine lactone  (cytosol)
   Genes: bin11_IDBA_re-assembly_contigs.fa_assembly.RAST.CDS.548
   Rhea 17756; KEGG R01291; MetaNetX MNXR138792, MNXR142590

8. 5-Methyltetrahydrofolate:L-homocysteine S-methyltransferase (rxn00693_c0), EC 2.1.1.13
   Homocysteine + 5-Methyltetrahydrofolate <-> L-Methionine + Tetrahydrofolate  (cytosol)
   Genes: bin11_IDBA_re-assembly_contigs.fa_assembly.RAST.CDS.2201_mRNA and bin11_IDBA_re-assembly_contigs.fa_assembly.RAST.CDS.1573_mRNA and bin11_IDBA_re-assembly_contigs.fa_assembly.RAST.CDS.1573 and bin11_IDBA_re-assembly_contigs.fa_assembly.RAST.CDS.2201
   Rhea 11173, 11175; KEGG R00946; MetaNetX MNXR141853, MNXR139019

9. ATP:L-methionine S-adenosyltransferase (rxn00126_c0), EC 2.5.1.6
   H2O + ATP + L-Methionine -> Phosphate + PPi + S-Adenosyl-L-methionine + H+  (cytosol)
   Genes: bin11_IDBA_re-assembly_contigs.fa_assembly.RAST.CDS.2932_mRNA and bin11_IDBA_re-assembly_contigs.fa_assembly.RAST.CDS.2932
   Rhea 21081, 21083; KEGG R00177; MetaNetX MNXR101407

10. S-adenosyl-L-methionine carboxy-lyase [(5-deoxy-5-adenosyl)(3-aminopropyl)methylsulfonium-forming] (rxn00127_c0), EC 4.1.1.50
   S-Adenosyl-L-methionine + H+ -> CO2 + S-Adenosylmethioninamine  (cytosol)
   Genes: bin11_IDBA_re-assembly_contigs.fa_assembly.RAST.CDS.1635
   Rhea 15982, 15984; KEGG R00178; MetaNetX MNXR95455

11. S-Adenosylmethioninamine:putrescine 3-aminopropyltransferase (rxn01406_c0), EC 2.5.1.16
   Putrescine + S-Adenosylmethioninamine -> H+ + 5-Methylthioadenosine + Spermidine  (cytosol)
   Genes: bin11_IDBA_re-assembly_contigs.fa_assembly.RAST.CDS.1636 and bin11_IDBA_re-assembly_contigs.fa_assembly.RAST.CDS.1636_mRNA
   Rhea 12724; KEGG R01920; MetaNetX MNXR95860

12. S-adenosyl-L-methionine methylthioadenosine-lyase (1-aminocyclopropane-1-carboxylate-forming) (rxn00128_c0), EC 4.4.1.14
   H+ + 5-Methylthioadenosine + 1-Aminocyclopropane-1-carboxylate -> S-Adenosyl-L-methionine  (cytosol)
   Rhea 21747, 21745; KEGG R00179; MetaNetX MNXR95394

13. L-methionine:oxidized-thioredoxin S-oxidoreductase (rxn06077_c0), EC 1.8.4.14, 1.8.4.13
   H2O + L-Methionine + trdox <-> L-Methionine S-oxide + trdrd  (cytosol)
   Genes: bin11_IDBA_re-assembly_contigs.fa_assembly.RAST.CDS.1653_mRNA and bin11_IDBA_re-assembly_contigs.fa_assembly.RAST.CDS.1653
   KEGG R02025; MetaNetX MNXR101484

14. L-methionine methanethiol-lyase (deaminating;2-oxobutanoate-forming) (rxn00456_c0), EC 4.4.1.11
   H2O + L-Methionine <-> NH3 + 2-Oxobutyrate + MTTL  (cytosol)
   Genes: bin11_IDBA_re-assembly_contigs.fa_assembly.RAST.CDS.2044 and bin11_IDBA_re-assembly_contigs.fa_assembly.RAST.CDS.2044_mRNA
   Rhea 23803, 23801; KEGG R00654; MetaNetX MNXR101474

15. Succinyl-CoA:L-homoserine O-succinyltransferase (rxn01304_c0), EC 2.3.1.46
   Succinyl-CoA + L-Homoserine -> CoA + O-Succinyl-L-homoserine  (cytosol)
   Genes: bin11_IDBA_re-assembly_contigs.fa_assembly.RAST.CDS.2394 and bin11_IDBA_re-assembly_contigs.fa_assembly.RAST.CDS.2394_mRNA
   Rhea 22009, 22011; KEGG R01777; MetaNetX MNXR100741

16. S-Adenosyl-L-homocysteine hydrolase (rxn00141_c0), EC 3.3.1.1
   H2O + S-Adenosyl-homocysteine -> Homocysteine + Adenosine  (cytosol)
   Rhea 21711; KEGG R00192; MetaNetX MNXR95492, MNXR138021